Taurine and hypotaurine metabolism in Pseudomonas putida KT2440
Subsystem of RA3 (SystemsBioinformatics/pub-data), a genome-scale metabolic model of Pseudomonas putida KT2440. It holds 3 reactions and 6 genes.

1. acetyl-CoA:phosphate acetyltransferase, EC 2.3.1.8
   Orthophosphate + Acetyl-CoA <=> CoA + Acetyl phosphate  (system)
   Genes: PP_0774

2. (5-L-glutamyl)-peptide:taurine 5-glutamyltransferase, EC 2.3.2.2
   Taurine + (5-L-Glutamyl)-peptide => Peptide + 5-L-Glutamyl-taurine  (system)
   Genes: PP_3535 or PP_4659

3. Taurine, 2-oxoglutarate:O2 oxidoreductase (sulfite-forming), EC 1.14.11.17
   Oxygen + 2-Oxoglutarate + Taurine <=> CO2 + Succinate + Sulfite + Aminoacetaldehyde  (system)
   Genes: PP_0230 or PP_0169 or PP_4466

Genes: PP_0774, PP_3535, PP_4659, PP_0230, PP_0169, PP_4466